De Novo Triacylglycerol Biosynthesis TG(18:1(11Z)/18:0/18:1(9Z)) (SMP0150971, PW152640)

Organism: Bos taurus
Category: Metabolite Pathway / Metabolic
Propagated by homology from SMP0016059

Summary:
A triglyceride (TG, triacylglycerol, TAG, or triacylglyceride) is an ester derived from glycerol and three fatty acids. Triglycerides are the main constituents of body fat in humans and other animals, as well as vegetable fat. They are also present in the blood to enable the bidirectional transference of adipose fat and blood glucose from the liver, and are a major component of human skin oils. (Wikipedia) De novo biosynthesis of triglycerides is also known as the phosphatidic acid pathway, and it is mainly associated with the liver and adipose tissue. All membrane-localized enzymes are coloured dark green in the image. First, dihydroxyacetone phosphate (or glycerone phosphate) from glycolysis is used by the cytosolic enzyme glycerol-3-phosphate dehydrogenase [NAD(+)] to synthesize sn-glycerol 3-phosphate. Second, the mitochondrial outer membrane enzyme glycerol-3-phosphate acyltransferase esterifies an acyl-group to the sn-1 position of sn-glycerol 3-phosphate to form 1-acyl-sn-glycerol 3-phosphate (lysophosphatidic acid or LPA). The next three steps are localized to the endoplasmic reticulum membrane. The enzyme 1-acyl-sn-glycerol-3-phosphate acyltransferase converts LPA into phosphatidic acid (1,2-diacyl-sn-glycerol 3-phosphate) by esterifying an acyl-group to the sn-2 position of the glycerol backbone. Next, magnesium-dependent phosphatidate phosphatase catalyzes the conversion of phosphatidic acid into diacylglycerol. Last, the enzyme diacylglycerol O-acyltransferase synthesizes triacylglycerol from diacylglycerol and a fatty acyl-CoA.

Proteins:
Glycerol-3-phosphate dehydrogenase [NAD(+)], cytoplasmic (GPD1, Q5EA88)

Metabolites:
cis-Vaccenoyl-CoA; Coenzyme A; DG(18:1(11Z)/18:0/0:0); Dihydroxyacetone phosphate; Glycerol 3-phosphate; Hydrogen Ion; LysoPA(18:1(11Z)/0:0); NAD; NADH; Oleoyl-CoA; PA(18:1(11Z)/18:0); Phosphate; Stearoyl-CoA; TG(18:1(11Z)/18:0/18:1(9Z))[iso6]; Water

Reactions among these elements:
1. Dihydroxyacetone phosphate + NADH => Glycerol 3-phosphate + NAD; catalysed by Glycerol-3-phosphate dehydrogenase [NAD(+)], cytoplasmic (GPD1)
2. cis-Vaccenoyl-CoA + Glycerol 3-phosphate => Coenzyme A + LysoPA(18:1(11Z)/0:0); catalysed by Glycerol-3-phosphate acyltransferase (GNPAT), glycerol-3-phosphate acyltransferase
3. LysoPA(18:1(11Z)/0:0) + Stearoyl-CoA => Coenzyme A + PA(18:1(11Z)/18:0); catalysed by 1-Acyl-sn-glycerol-3-phosphate acyltransferase
4. PA(18:1(11Z)/18:0) + Water => DG(18:1(11Z)/18:0/0:0) + Phosphate; catalysed by Phosphatidate phosphatase
5. DG(18:1(11Z)/18:0/0:0) + Oleoyl-CoA => TG(18:1(11Z)/18:0/18:1(9Z))[iso6] + Coenzyme A; catalysed by Diacylglycerol O-acyltransferase

References:
PMID 16305752, PMID 16276094, PMID 11860120, PMID 19393038, PMID 11827942, PMID 12077321